Pathway: Glutathione metabolism - Rhodococcus sp. SGAir0479
KEGG pathway rhsq00480
Organism: Rhodococcus sp. SGAir0479 (Prokaryotes > Bacteria > Actinomycetota > Rhodococcus)
Genes are placed on KEGG's reference pathway by orthology. The organism may not use every step.
Only part of this genome's gene assignments is listed here.
Class: Metabolism > Metabolism of other amino acids

Reactions
L-Glutamate => gamma-L-Glutamyl-L-cysteine. ATP + L-Glutamate + L-Cysteine <=> ADP + Orthophosphate + gamma-L-Glutamyl-L-cysteine (R00894, EC 6.3.2.2). Catalysed by glutamate---cysteine ligase: egtA (E7742_02170).
Glutathione => Cys-Gly + L-Glutamate. Glutathione + H2O <=> Cys-Gly + L-Glutamate (R00494, EC 3.4.19.13). Catalysed by gamma-glutamyltranspeptidase / glutathione hydrolase: ggt (E7742_07620).
Cys-Gly => Glycine + L-Cysteine. Cys-Gly + H2O <=> L-Cysteine + Glycine (R00899, EC 3.4.11.2). Catalysed by aminopeptidase N: pepN (E7742_10920), pepN (E7742_18145).
Glutathione + L-Amino acid => (5-L-Glutamyl)-L-amino acid + Cys-Gly. Glutathione + L-Amino acid <=> Cys-Gly + (5-L-Glutamyl)-L-amino acid (R01262, EC 2.3.2.2). Catalysed by gamma-glutamyltranspeptidase / glutathione hydrolase: ggt.
R-S-Glutathione => R-S-Cysteinylglycine + L-Glutamate. R-S-Glutathione + H2O <=> R-S-Cysteinylglycine + L-Glutamate (R03916, EC 2.3.2.2). Catalysed by gamma-glutamyltranspeptidase / glutathione hydrolase: ggt.
R-S-Cysteinylglycine => S-Substituted L-cysteine + Glycine. R-S-Cysteinylglycine + H2O <=> S-Substituted L-cysteine + Glycine (R04951, EC 3.4.11.2). Catalysed by aminopeptidase N: pepN.
NADP+ => NADPH. 6-Phospho-D-gluconate + NADP+ <=> D-Ribulose 5-phosphate + CO2 + NADPH + H+ (R01528, EC 1.1.1.44). Catalysed by 6-phosphogluconate dehydrogenase: gndA (E7742_08150), gnd (E7742_18815).
